One subsystem of AGORA2 Enterococcus faecalis RMC1, a genome-scale metabolic model of Enterococcus faecalis RMC1, version 2.01: 4 reactions and 5 genes.

1. Dimethylallyltranstransferase, EC 2.5.1.1
   Dimethylallyl diphosphate + Isopentenyl diphosphate → Geranyl diphosphate + Diphosphate  (cytosol)
   Genes: unknown genes and WO5_RS09235 and unknown gene

2. Geranyltranstransferase, EC 2.5.1.10
   Geranyl diphosphate + Isopentenyl diphosphate → Farnesyl diphosphate + Diphosphate  (cytosol)
   Genes: unknown gene and WO5_RS09235 and unknown genes

3. Farnesyltranstransferase, EC 2.5.1.29
   Farnesyl diphosphate + Isopentenyl diphosphate → 2-trans,6-trans,10-trans-geranylgeranyl diphosphate(3-) + Diphosphate  (cytosol)
   Genes: (WO5_RS19600 or WO5_RS14555) or WO5_RS19595

4. Farnesyltranstransferase (Trans, Trans, Cis-Geranylgeranyl Diphosphate-Generating), EC 2.5.1.-
   Farnesyl diphosphate + Isopentenyl diphosphate → Diphosphate + trans,trans,cis-Geranylgeranyl diphosphate  (cytosol)
   Genes: WO5_RS16275

Subsystem: Cholesterol metabolism